folate transformations II in Eubacterium limosum
Subsystem of Generated by homology with MetaCyc database (JunGeng/Microbiota-D3), a genome-scale metabolic model of Eubacterium limosum. It holds 7 reactions and 9 genes.

reaction | equation | compartment | EC | gene rule | PMID
HOMOCYSMETB12-RXN: cob(I)alamin-dependent methionine synthase | 5-METHYL-THF-GLU-N + L-homocysteine -> L-methionine + H4PteGlun | system | 2.1.1.13 | B2M23_RS08220 [WP_038352917.1] | -
GLYOHMETRANS-RXN: serine hydroxymethyltransferase;5,10-methylenetetrahydrofolate:glycine hydroxymethyltransferase | L-serine + H4PteGlun <-> glycine + (-)CH2H4folate + H2O | system | 2.1.2.1 | B2M23_RS00495 [WP_038350852.1] or B2M23_RS12055 [WP_038352165.1] or B2M23_RS10175 [WP_038352610.1] | -
1.5.1.20-RXN: 5,10-methylenetetrahydrofolate reductase;methylene tetrahydrofolate reductase | (-)CH2H4folate + NADH + H+ -> 5-METHYL-THF-GLU-N + NAD+ | system | 1.5.1.20 | B2M23_RS18540 [WP_038351520.1] or WP_081571099.1 | -
METHYLENETHFDEHYDROG-NADP-RXN: NADP-dependent methylene tetrahydrofolate dehydrogenase;NADP+-dependent methylenetetrahydrofolate dehydrogenase;NADP-dependent methylenetetrahydrofolate dehydrogenase;5,10-methylenetetrahydrofolate:NADP+ oxidoreductase | (-)CH2H4folate + NADP+ <-> 5-10-METHENYL-THF-GLU-N + NADPH | system | 1.5.1.5 | B2M23_RS04835 [WP_038351867.1] | -
RXN-6321: 5,10-methenyltetrahydrofolate hydrolase | 5-10-METHENYL-THF-GLU-N + H2O -> N5-Formyl-THF-Glu-N + H+ | system | - | B2M23_RS00495 [WP_038350852.1] or B2M23_RS12055 [WP_038352165.1] or B2M23_RS10175 [WP_038352610.1] | -
METHENYLTHFCYCLOHYDRO-RXN: methenyl tetrahydrofolate cyclohydrolase;methenyltetrahydrofolate cyclohydrolase;5,10-methenyltetrahydrofolate 5-hydrolase (decyclizing);5,10-methenyl-tetrahydropteroyl-[gamma-Glu] 5-hydrolase (decyclizing) | 5-10-METHENYL-THF-GLU-N + H2O <-> FORMYL-THF-GLU-N + H+ | system | 3.5.4.9 | B2M23_RS04835 [WP_038351867.1] or B2M23_RS04830 [WP_038351868.1] | -
FORMATETHFLIG-RXN: formate--tetrahydrofolate ligase;formate:tetrahydrofolate ligase;formyltetrahydrofolate synthetase;formate:tetrahydropteroylpolyglutamate ligase;formate-tetrahydrofolate ligase | ATP + formate + H4PteGlun <-> ADP + FORMYL-THF-GLU-N + phosphate | system | 6.3.4.3 | B2M23_RS04825 [WP_038351869.1] | -

Genes: B2M23_RS08220, B2M23_RS00495, B2M23_RS12055, B2M23_RS10175, B2M23_RS04825, B2M23_RS18540, WP_081571099.1, B2M23_RS04835, B2M23_RS04830